Pyruvate metabolism in Collinsella tanakaei (metagenomic species pangenome msp_0785)
Subsystem of Gut microbiome atlas model msp_0785, a genome-scale metabolic model of Collinsella tanakaei (metagenomic species pangenome msp_0785). It holds 14 reactions.
The model file names no subsystems; reactions are grouped by the subsystem or pathway that their identifiers have in BiGG, VMH, KEGG or MetaCyc, so a group may be only a fragment of its pathway.

reaction | equation | compartment | EC | gene rule | PMID
ATP:pyruvate,orthophosphate phosphotransferase | PPi + AMP + Phosphoenolpyruvate => ATP + Phosphate + Pyruvate + H+ | cytosol | 2.7.9.1 | - | -
Acetyl-CoA:formate C-acetyltransferase | CoA + Pyruvate => Acetyl-CoA + Formate | cytosol | 2.3.1.54 | - | -
Acetyl-CoA:propanoate CoA-transferase | Acetyl-CoA + Propionate <=> Acetate + Propionyl-CoA | cytosol | 2.8.3.1 | - | -
(S)-Malate:NADP+ oxidoreductase(oxaloacetate-decarboxylating) | NAD + L-Malate <=> NADH + CO2 + Pyruvate | cytosol | 1.1.1.38, 1.1.1.39, 1.1.1.40, 4.1.1.3 | - | -
(S)-Malate:NADP+ oxidoreductase(oxaloacetate-decarboxylating) | NADP + L-Malate <=> NADPH + CO2 + Pyruvate | cytosol | 1.1.1.38, 1.1.1.39, 1.1.1.40, 4.1.1.3 | - | -
(R)-Lactate:NAD+ oxidoreductase | NADH + Pyruvate + H+ => NAD + D-Lactate | cytosol | 1.1.1.28 | - | -
(R)-Lactate:ferricytochrome-c 2-oxidoreductase | 2 Cytochrome c3+ + D-Lactate => Pyruvate + 2 H+ + 2 Cytochrome c2+ | cytosol | 1.1.2.4, 1.1.2.5 | - | -
Acetyl phosphate phosphohydrolase | H2O + Acetylphosphate => Phosphate + Acetate + 2 H+ | cytosol | 3.6.1.7 | - | -
Orthophosphate:oxaloacetate carboxyl-lyase (phosphorylating) | H2O + CO2 + Phosphoenolpyruvate => Phosphate + Oxaloacetate + 2 H+ | cytosol | 4.1.1.31 | - | -
Oxaloacetate carboxy-lyase | Oxaloacetate + H+ => CO2 + Pyruvate | cytosol | 4.1.1.3 | - | -
S-(2-Hydroxyacyl)glutathione hydrolase | H2O + (R)-S-Lactoylglutathione => GSH + H+ + D-Lactate | cytosol | 3.1.2.6 | - | -
NTP:pyruvate O2-phosphotransferase | Phosphoenolpyruvate + NDP => Pyruvate + NTP | cytosol | 2.7.1.40 | - | -
(R)-S-Lactoylglutathione methylglyoxal-lyase (isomerizing) | (R)-S-Lactoylglutathione => GSH + 2-Oxopropanal | cytosol | 4.4.1.5 | - | -
(R)-Lactaldehyde:NAD+ oxidoreductase | NADH + H+ + 2-Oxopropanal => NAD + D-Lactaldehyde | cytosol | 1.1.1.78, 1.1.1.79, 1.1.1.21 | - | -